Cysteine and methionine metabolism in Methylocystis bryophila
Subsystem of mbry_drift_model_from_modelseed (xinlia/BuildGEM), a genome-scale metabolic model of Methylocystis bryophila. It holds 20 reactions and 26 genes.
The model file names no subsystems; reactions are grouped by the subsystem or pathway that their identifiers have in BiGG, VMH, KEGG or MetaCyc, so a group may be only a fragment of its pathway.

- Acetyl-CoA + L-Serine -> CoA + O-Acetyl-L-serine in the cytosol. acetyl-CoA:L-serine O-acetyltransferase (EC 2.3.1.30), encoded by BDV37228.1 or BDV39061.1 or BDV36923.1 or BDV40700.1.
- H2S + O-Acetyl-L-serine -> Acetate + L-Cysteine in the cytosol. O3-acetyl-L-serine:hydrogen-sulfide 2-amino-2-carboxyethyltransferase (EC 2.5.1.47, 2.5.1.65), encoded by BDV39067.1 or BDV40411.1.
- 2-Oxoglutarate + L-Cysteine <-> L-Glutamate + Mercaptopyruvate in the cytosol. L-Cysteine:2-oxoglutarate aminotransferase (EC 2.6.1.1, 2.6.1.3), encoded by BDV37490.1 or BDV36852.1 or BDV39049.1 or BDV39405.1.
- L-Cysteine + O-Succinyl-L-homoserine <-> Succinate + H+ + (2R)-2-azaniumyl-4-{[(2R)-2-azaniumyl-2-carboxylatoethyl]sulfanyl}butanoate in the cytosol. O-Succinyl-L-homoserine succinate-lyase (adding cysteine) (EC 2.5.1.48, 4.2.99.9), encoded by BDV37767.1 or BDV37473.1 or BDV37198.1 or BDV39888.1.
- Acetyl-CoA + L-Homoserine -> CoA + O-Acetyl-L-homoserine in the cytosol. Acetyl-CoA:L-homoserine O-acetyltransferase (EC 2.3.1.31), encoded by BDV37845.1.
- H2S2O3 + O-Acetyl-L-homoserine + trdrd -> Acetate + H+ + Sulfite + Homocysteine + trdox in the cytosol. O-acetyl-L-homoserine acetate-lyase (L-homocysteine forming), encoded by BDV37767.1 or BDV37473.1 or BDV37198.1 or BDV39888.1.
- Homocysteine + 5-Methyltetrahydrofolate <-> L-Methionine + Tetrahydrofolate in the cytosol. 5-Methyltetrahydrofolate:L-homocysteine S-methyltransferase (EC 2.1.1.13), encoded by BDV40372.1.
- H2O + ATP + L-Methionine -> Phosphate + PPi + S-Adenosyl-L-methionine + H+ in the cytosol. ATP:L-methionine S-adenosyltransferase (EC 2.5.1.6), encoded by BDV39818.1.
- H2O + L-Methionine + trdox <-> L-Methionine S-oxide + trdrd in the cytosol. L-methionine:oxidized-thioredoxin S-oxidoreductase (EC 1.8.4.13, 1.8.4.14), encoded by BDV40281.1 or BDV40005.1.
- H2O + L-Methionine <-> NH3 + 2-Oxobutyrate + MTTL in the cytosol. L-methionine methanethiol-lyase (deaminating;2-oxobutanoate-forming) (EC 4.4.1.11), encoded by BDV39991.1.
- H2O + S-Adenosyl-homocysteine <-> Homocysteine + Adenosine in the cytosol. S-Adenosyl-L-homocysteine hydrolase (EC 3.3.1.1), encoded by BDV39288.1.
- H2S + O-Acetyl-L-homoserine -> Acetate + Homocysteine in the cytosol. O-acetyl-L-homoserine:hydrogen sulfide S-(3-amino-3-carboxypropyl)transferase (EC 2.5.1.49, 4.2.99.10), encoded by BDV37767.1 or BDV37473.1 or BDV37198.1 or BDV39888.1.
- H2O + 2,3-diketo5-methylthio-1-phosphopentane -> Phosphate + 1,2-dihydroxy-3-keto-5-methylthiopentene in the cytosol. 5-(methylthio)-2,3-dioxopentyl-phosphate phosphohydrolase (isomerizing) (EC 3.1.3.77), encoded by BDV39501.1.
- Putrescine + S-Adenosylmethioninamine -> H+ + 5-Methylthioadenosine + Spermidine in the cytosol. S-Adenosylmethioninamine:putrescine 3-aminopropyltransferase (EC 2.5.1.16), encoded by BDV37553.1.
- Phosphate + 5-Methylthioadenosine <-> Adenine + methylthioribose-1-phosphate in the cytosol. S-methyl-5'-thioadenosine:phosphate S-methyl-5-thio-alpha-D-ribosyl-transferase (EC 2.4.2.28), encoded by BDV37481.1.
- methylthioribose-1-phosphate <-> methylthioribulose-1-phosphate in the cytosol. 5-Methylthio-5-deoxy-D-ribose-1-phosphate ketol-isomerase (EC 5.3.1.23), encoded by BDV39893.1.
- Succinyl-CoA + L-Homoserine -> CoA + O-Succinyl-L-homoserine in the cytosol. Succinyl-CoA:L-homoserine O-succinyltransferase (EC 2.3.1.46), encoded by BDV37199.1.
- H2S + O-Succinyl-L-homoserine -> Succinate + Homocysteine in the cytosol. O4-succinyl-L-homoserine:hydrogen sulfide S-(3-amino-3-carboxypropyl)transferase (EC 2.5.1.-, 2.5.1.48), encoded by BDV37767.1 or BDV37473.1 or BDV37198.1 or BDV39888.1.
- 2,3-diketo5-methylthio-1-phosphopentane <-> 2-Hydroxy-3-keto-5-methylthiopentenyl-1-phosphate in the cytosol. 2,3-diketo-5-methylthiopentyl-1-phosphate keto---enol-isomerase (EC 3.1.3.77, 5.3.2.5), encoded by BDV39501.1.
- H2O + 2-Hydroxy-3-keto-5-methylthiopentenyl-1-phosphate -> Phosphate + 1,2-dihydroxy-3-keto-5-methylthiopentene in the cytosol. 2-hydroxy-5-(methylthio)-3-oxopent-1-enyl phosphate phosphohydrolase (EC 3.1.3.77, 3.1.3.87), encoded by BDV39501.1.